A KEGG organism pathway
Organism: Enterobacter sp. PGRG2 (Prokaryotes > Bacteria > Enterobacteria > Enterobacter)
Projected from a reference pathway through KEGG orthologs, so not all of it need apply to this organism.

## Reaction sequence 1
Step 1: L-Aspartate => 4-Phospho-L-aspartate. ATP + L-Aspartate <=> ADP + 4-Phospho-L-aspartate (R00480, EC 2.7.2.4). Catalysed by aspartate kinase: lysC (QRD42_06350); bifunctional aspartokinase / homoserine dehydrogenase 1: thrA (QRD42_07900); bifunctional aspartokinase / homoserine dehydrogenase 2: QRD42_05460.
Step 2: 4-Phospho-L-aspartate => L-Aspartate 4-semialdehyde. L-Aspartate 4-semialdehyde + Orthophosphate + NADP+ <=> 4-Phospho-L-aspartate + NADPH + H+ (R02291, EC 1.2.1.11). Catalysed by aspartate-semialdehyde dehydrogenase: asd (QRD42_03635).
Step 3: L-Aspartate 4-semialdehyde => (2S,4S)-4-Hydroxy-2,3,4,5-tetrahydrodipicolinate. L-Aspartate 4-semialdehyde + Pyruvate <=> (2S,4S)-4-Hydroxy-2,3,4,5-tetrahydrodipicolinate + H2O (R10147, EC 4.3.3.7). Catalysed by 4-hydroxy-tetrahydrodipicolinate synthase: dapA (QRD42_18820).
Step 4: (2S,4S)-4-Hydroxy-2,3,4,5-tetrahydrodipicolinate => 2,3,4,5-Tetrahydrodipicolinate. 2,3,4,5-Tetrahydrodipicolinate + NAD+ + H2O <=> (2S,4S)-4-Hydroxy-2,3,4,5-tetrahydrodipicolinate + NADH + H+ (R04198, EC 1.17.1.8). Catalysed by 4-hydroxy-tetrahydrodipicolinate reductase: dapB (QRD42_08055). Alternatively: 2,3,4,5-Tetrahydrodipicolinate + NADP+ + H2O <=> (2S,4S)-4-Hydroxy-2,3,4,5-tetrahydrodipicolinate + NADPH + H+ (R04199, EC 1.17.1.8). Catalysed by 4-hydroxy-tetrahydrodipicolinate reductase: dapB.
Step 5: 2,3,4,5-Tetrahydrodipicolinate => N-Succinyl-2-L-amino-6-oxoheptanedioate. Succinyl-CoA + 2,3,4,5-Tetrahydrodipicolinate + H2O <=> CoA + N-Succinyl-2-L-amino-6-oxoheptanedioate (R04365, EC 2.3.1.117). Catalysed by 2,3,4,5-tetrahydropyridine-2,6-dicarboxylate N-succinyltransferase: dapD (QRD42_08715).
Step 6: N-Succinyl-2-L-amino-6-oxoheptanedioate <=> N-Succinyl-LL-2,6-diaminoheptanedioate. N-Succinyl-LL-2,6-diaminoheptanedioate + 2-Oxoglutarate <=> N-Succinyl-2-L-amino-6-oxoheptanedioate + L-Glutamate (R04475, EC 2.6.1.17). Catalysed by acetylornithine/N-succinyldiaminopimelate aminotransferase: QRD42_03365.
Step 7: N-Succinyl-LL-2,6-diaminoheptanedioate => LL-2,6-Diaminoheptanedioate. N-Succinyl-LL-2,6-diaminoheptanedioate + H2O <=> Succinate + LL-2,6-Diaminoheptanedioate (R02734, EC 3.5.1.18). Catalysed by succinyl-diaminopimelate desuccinylase: dapE (QRD42_18785).
Step 8: LL-2,6-Diaminoheptanedioate <=> meso-2,6-Diaminoheptanedioate (R02735, EC 5.1.1.7). Catalysed by diaminopimelate epimerase: dapF (QRD42_04070).
Step 9: meso-2,6-Diaminoheptanedioate => L-Lysine. meso-2,6-Diaminoheptanedioate <=> L-Lysine + CO2 (R00451, EC 4.1.1.20). Catalysed by diaminopimelate decarboxylase: lysA (QRD42_00925).

## Further reactions
- meso-2,6-Diaminoheptanedioate => UDP-N-acetylmuramoyl-L-alanyl-gamma-D-glutamyl-meso-2,6-diaminopimelate. ATP + UDP-N-acetylmuramoyl-L-alanyl-D-glutamate + meso-2,6-Diaminoheptanedioate <=> ADP + Orthophosphate + UDP-N-acetylmuramoyl-L-alanyl-gamma-D-glutamyl-meso-2,6-diaminopimelate (R02788, EC 6.3.2.13). Catalysed by UDP-N-acetylmuramoyl-L-alanyl-D-glutamate--2,6-diaminopimelate ligase: murE (QRD42_08340).
- UDP-N-acetylmuramoyl-L-alanyl-gamma-D-glutamyl-meso-2,6-diaminopimelate => UDP-N-acetylmuramoyl-L-alanyl-D-glutamyl-6-carboxy-L-lysyl-D-alanyl-D-alanine. ATP + UDP-N-acetylmuramoyl-L-alanyl-gamma-D-glutamyl-meso-2,6-diaminopimelate + D-Alanyl-D-alanine <=> ADP + Orthophosphate + UDP-N-acetylmuramoyl-L-alanyl-D-glutamyl-6-carboxy-L-lysyl-D-alanyl-D-alanine (R04617, EC 6.3.2.10). Catalysed by UDP-N-acetylmuramoyl-tripeptide--D-alanyl-D-alanine ligase: murF (QRD42_08345).
- L-Homoserine <=> L-Aspartate 4-semialdehyde. L-Homoserine + NAD+ <=> L-Aspartate 4-semialdehyde + NADH + H+ (R01773, EC 1.1.1.3). Catalysed by bifunctional aspartokinase / homoserine dehydrogenase 1: thrA; bifunctional aspartokinase / homoserine dehydrogenase 2: QRD42_05460.
- L-Homoserine <=> L-Aspartate 4-semialdehyde. L-Homoserine + NADP+ <=> L-Aspartate 4-semialdehyde + NADPH + H+ (R01775, EC 1.1.1.3). Catalysed by bifunctional aspartokinase / homoserine dehydrogenase 1: thrA; bifunctional aspartokinase / homoserine dehydrogenase 2: QRD42_05460.

This pathway is Lysine biosynthesis - Enterobacter sp. PGRG2.
KEGG pathway enj00300
Class: Metabolism > Amino acid metabolism

## Modules complete in this genome
- Lysine biosynthesis, succinyl-DAP pathway, aspartate => lysine (M00016)
